One subsystem of gapfilled_cpd00099_c0 (C-CoMP-STC/GEM-mit1002), a genome-scale metabolic model of an organism or community that the file does not name: 3 reactions and 3 genes.
The model file names no subsystems; reactions are grouped by the subsystem or pathway that their identifiers have in BiGG, VMH, KEGG or MetaCyc, so a group may be only a fragment of its pathway.

1. alanine racemase, EC 5.1.1.1
   L-Alanine <-> D-Alanine  (cytosol)
   Genes: 527

2. D-Alanine:2-oxoglutarate aminotransferase, EC 2.6.1.21
   2-Oxoglutarate + D-Alanine <-> Pyruvate + D-Glutamate  (cytosol)
   Genes: 2211

3. D-AlanineD-Alanine ligase (ADP-forming), EC 6.3.2.4
   ATP + 2 D-Alanine -> ADP + Phosphate + H+ + Ala-Ala  (cytosol)
   Genes: 2920

Genes: 2211, 527, 2920

Subsystem: D-Alanine metabolism